AGORA2 Actinobacillus pleuropneumoniae serovar 2 str 4226: Pentose and glucuronate interconversions
Organism: Actinobacillus pleuropneumoniae serovar 2 str 4226
14 reactions and 18 genes.

reaction | equation | compartment | EC | gene rule | PMID
arabinose-5-phosphate isomerase | D-ribulose 5-phosphate(2-) ⇌ D-Arabinose 5-phosphate | cytosol | 5.3.1.13 | APP2_RS04905 | -
L-arabinose isomerase | L-arabinose ⇌ L-Ribulose | cytosol | 5.3.1.4 | APP2_RS03895 | -
2-dehydro-3-deoxygluconokinase | 2-Dehydro-3-deoxy-D-gluconate + ATP → 2-Dehydro-3-deoxy-D-gluconate 6-phosphate + ADP + proton | cytosol | 2.7.1.178, 2.7.1.45 | APP2_RS10345 | -
D ribose aldose ketose isomerase | D-ribose ⇌ D-ribulose | cytosol | - | APP2_RS06130 | -
L-Galactono-1,4-lactone:oxygen 3-oxidoreductase | L-Galactono-1,4-lactone + O2 ⇌ L-ascorbate + Hydrogen peroxide + proton | cytosol | - | WP_005602310.1 | -
ATP:D-galacturonate 1-phosphotransferase | ATP + D-Galacturonate ⇌ ADP + D-Galacturonate 1-phosphate | cytosol | - | WP_005601135.1 | -
glucuronate isomerase (D-glucuronate) | D-glucuronate ⇌ D-Fructuronate | cytosol | 5.3.1.12 | WP_005602964.1 | -
glucuronate isomerase (D-galacturonate) | D-Galacturonate ⇌ D-Tagaturonate | cytosol | 5.3.1.12 | WP_005602964.1 | -
ATP:D-ribulose-5-phosphate 1-phosphotransferase | ATP + D-ribulose 5-phosphate(2-) ⇌ ADP + proton + D-Ribulose 1,5-bisphosphate | cytosol | 2.7.1.19 | APP2_RS00960 | -
L-ribulose-5-phosphate 3-epimerase | L-Ribulose 5-phosphate ⇌ L-Xylulose 5-phosphate | cytosol | 5.1.3.22, 5.-.-.- | 754254.4.1054_38.peg | -
L-ribulose-phosphate 4-epimerase | L-Ribulose 5-phosphate ⇌ D-xylulose 5-phosphate(2-) | cytosol | 5.1.3.4 | WP_005602504.1 or APP2_RS07460 | -
UDP-4-deoxy-4-formamido-L-arabinose:undecaprenyl-phosphate 4-deoxy-4-formamido-L-arabinosyltransferase | Uridine 5-diphospho-beta-(4-deoxy-4-formamido-L-arabinose) + Undecaprenyl phosphate ⇌ Undecaprenyl phosphate alpha-L-Ara4FN + UDP | cytosol | - | APP2_RS10595 or APP2_RS10590 | -
UDP galactose:undecaprenyl-phosphate galactose phosphotransferase | Undecaprenyl phosphate + UDP-D-galactose(2-) ⇌ alpha-D-Galactosyl-diphosphoundecaprenol + UMP | cytosol | - | APP2_RS04130 | -
xylose isomerase | aldehydo-D-xylose ⇌ D-xylulose | cytosol | 5.3.1.5 | (APP2_RS00030 or xylA [WP_005599638.1]) or (APP2_RS08385 or WP_005601615.1) | -

Genes: APP2_RS04905, APP2_RS03895, APP2_RS10345, APP2_RS06130, WP_005602310.1, WP_005601135.1, WP_005602964.1, APP2_RS00960, 754254.4.1054_38.peg, WP_005602504.1, APP2_RS07460, APP2_RS10595, APP2_RS10590, APP2_RS04130, APP2_RS00030, xylA, APP2_RS08385, WP_005601615.1